A KEGG organism pathway
Organism: Flavobacterium psychrophilum FPG101 (Prokaryotes > Bacteria > Bacteroidota > Flavobacterium)
Projected from a reference pathway through KEGG orthologs, so not all of it need apply to this organism.

Reactions
UDP-glucose <=> UDP-glucuronate. UDP-glucose + H2O + 2 NAD+ <=> UDP-glucuronate + 2 NADH + 2 H+ (R00286, EC 1.1.1.22). Catalysed by UDPglucose 6-dehydrogenase: FPG101_11060.
D-Ribulose 5-phosphate <=> D-Xylulose 5-phosphate (R01529, EC 5.1.3.1). Catalysed by ribulose-phosphate 3-epimerase: FPG101_03570.

This pathway is Pentose and glucuronate interconversions - Flavobacterium psychrophilum FPG101.
KEGG pathway fpy00040
Class: Metabolism > Carbohydrate metabolism
